Exchange and demand reactions in Lactobacillus fermentum CECT 5716
Subsystem of AGORA2 Lactobacillus fermentum CECT 5716, a genome-scale metabolic model of Lactobacillus fermentum CECT 5716, version 2.01. It holds 1 reaction.

Boundary reactions, extracellular, both ways: 2-Succinyl-6-hydroxy-2,4-cyclohexadiene-1-carboxylate.